Organism: Proteus penneri ATCC 35198
Category: Metabolic
Propagated by homology from PW000815

## Summary
The biosynthesis of L-tryptophan begins with L-glutamine interacting with a chorismate through a anthranilate synthase which results in a L-glutamic acid, a pyruvic acid, a hydrogen ion and a 2-aminobenzoic acid. The aminobenzoic acid interacts with a phosphoribosyl pyrophosphate through an anthranilate synthase component II resulting in a pyrophosphate and a N-(5-phosphoribosyl)-anthranilate. The latter compound is then metabolized by an indole-3-glycerol phosphate synthase / phosphoribosylanthranilate isomerase resulting in a 1-(o-carboxyphenylamino)-1-deoxyribulose 5'-phosphate. This compound then interacts with a hydrogen ion through a indole-3-glycerol phosphate synthase / phosphoribosylanthranilate isomerase resulting in the release of carbon dioxide, a water molecule and a (1S,2R)-1-C-(indol-3-yl)glycerol 3-phosphate. The latter compound then interacts with a D-glyceraldehyde 3-phosphate and an Indole. The indole interacts with an L-serine through a tryptophan synthase, β subunit dimer resulting in a water molecule and an L-tryptophan. The metabolism of L-tryptophan starts with L-tryptophan being dehydrogenated by a tryptophanase / L-cysteine desulfhydrase resulting in the release of a hydrogen ion, an Indole and a 2-aminoacrylic acid. The latter compound is isomerized into a 2-iminopropanoate. This compound then interacts with a water molecule and a hydrogen ion spontaneously resulting in the release of an Ammonium and a pyruvic acid. The pyruvic acid then interacts with a coenzyme A through a NAD driven pyruvate dehydrogenase complex resulting in the release of a NADH, a carbon dioxide and an Acetyl-CoA

Pathway: Tryptophan Metabolism (PW685016)